# O-Antigen nucleotide sugar biosynthesis - Staphylococcus aureus subsp. aureus NCTC8325
KEGG pathway sao00541
Organism: Staphylococcus aureus subsp. aureus NCTC8325 (Prokaryotes > Bacteria > Bacilli > Staphylococcus)
Derived from the reference map by orthology, which does not show that the pathway is active here.
Class: Metabolism > Glycan biosynthesis and metabolism

## UDP-L-FucNAc biosynthesis, UDP-GlcNAc => UDP-L-FucNAc (module M00923, complete in this genome)
Step 1: UDP-N-acetyl-alpha-D-glucosamine => UDP-2-acetamido-2,6-dideoxy-beta-L-arabino-hexos-4-ulose. UDP-N-acetyl-alpha-D-glucosamine <=> UDP-2-acetamido-2,6-dideoxy-beta-L-arabino-hexos-4-ulose + H2O (R09697, EC 4.2.1.115). Catalysed by UDP-N-acetylglucosamine 4,6-dehydratase: SAOUHSC_00118.
Step 2: UDP-2-acetamido-2,6-dideoxy-beta-L-arabino-hexos-4-ulose <=> UDP-2-acetamido-2,6-dideoxy-beta-L-lyxo-4-hexulose (R12553, EC 1.1.1.367). Catalysed by UDP-2-acetamido-2,6-beta-L-arabino-hexul-4-ose reductase: SAOUHSC_00119.
Step 3: UDP-2-acetamido-2,6-dideoxy-beta-L-lyxo-4-hexulose => UDP-2-acetamido-2,6-dideoxy-beta-L-talose. UDP-2-acetamido-2,6-dideoxy-beta-L-lyxo-4-hexulose + NADPH + H+ <=> UDP-2-acetamido-2,6-dideoxy-beta-L-talose + NADP+ (R12552, EC 1.1.1.367). Catalysed by UDP-2-acetamido-2,6-beta-L-arabino-hexul-4-ose reductase: SAOUHSC_00119.
Step 4: UDP-2-acetamido-2,6-dideoxy-beta-L-talose <=> UDP-N-acetyl-beta-L-fucosamine (R10676, EC 5.1.3.28). Catalysed by UDP-N-acetyl-L-fucosamine synthase: SAOUHSC_00120.

## UDP-ManNAcA biosynthesis, UDP-GlcNAc => UDP-ManNAcA (module M01014, complete in this genome)
Step 1: UDP-N-acetyl-alpha-D-glucosamine <=> UDP-N-acetyl-D-mannosamine (R00420, EC 5.1.3.14). Catalysed by UDP-N-acetylglucosamine 2-epimerase (non-hydrolysing): SAOUHSC_00129, SAOUHSC_02352.
Step 2: UDP-N-acetyl-D-mannosamine => UDP-N-acetyl-D-mannosaminouronate. UDP-N-acetyl-D-mannosamine + 2 NAD+ + H2O <=> UDP-N-acetyl-D-mannosaminouronate + 2 NADH + 2 H+ (R03317, EC 1.1.1.336). Catalysed by UDP-N-acetyl-D-mannosaminuronic acid dehydrogenase: SAOUHSC_00128.

## Further reactions
* UDP-N-acetyl-alpha-D-glucosamine => UDP-2-acetamido-4-dehydro-2,6-dideoxyglucose. UDP-N-acetyl-alpha-D-glucosamine <=> UDP-2-acetamido-4-dehydro-2,6-dideoxyglucose + H2O (R10266, EC 4.2.1.135). Catalysed by UDP-N-acetylglucosamine 4,6-dehydratase: SAOUHSC_00117.
* N-Acetylneuraminate => N-Acetyl-D-mannosamine. N-Acetylneuraminate <=> N-Acetyl-D-mannosamine + Pyruvate (R01811, EC 4.1.3.3). Catalysed by N-acetylneuraminate lyase: SAOUHSC_00295.
* D-Glucose 1-phosphate <=> UDP-glucose. UTP + D-Glucose 1-phosphate <=> Diphosphate + UDP-glucose (R00289, EC 2.7.7.9). Catalysed by UTP--glucose-1-phosphate uridylyltransferase: SAOUHSC_02801.
* N-Acetyl-alpha-D-glucosamine 1-phosphate => UDP-N-acetyl-alpha-D-glucosamine. UTP + N-Acetyl-alpha-D-glucosamine 1-phosphate <=> Diphosphate + UDP-N-acetyl-alpha-D-glucosamine (R00416, EC 2.7.7.23). Catalysed by bifunctional UDP-N-acetylglucosamine pyrophosphorylase / glucosamine-1-phosphate N-acetyltransferase: glmU (SAOUHSC_00471).

## Compounds on the reference map, across all species
UDP-glucose; UDP-N-acetyl-alpha-D-glucosamine; GDP-mannose; D-Glucose 1-phosphate; CMP-N-acetylneuraminate; UDP-glucuronate; D-Ribulose 5-phosphate; UDP-N-acetyl-D-galactosamine; N-Acetylneuraminate; D-Mannose 6-phosphate; GDP-L-fucose; CDP-glucose; D-Mannose 1-phosphate; N-Acetyl-D-mannosamine; dTDP-4-dehydro-beta-L-rhamnose; dTDP-glucose; Ferricytochrome b5; Ferrocytochrome b5; D-Arabinose 5-phosphate; UDP-N-acetyl-D-mannosamine; 3-Deoxy-D-manno-octulosonate; CDP-4-dehydro-6-deoxy-D-glucose; GDP-4-dehydro-6-deoxy-D-mannose; CDP-abequose; UDP-L-rhamnose; UDP-L-iduronate; GDP-6-deoxy-D-talose; GDP-6-deoxy-D-mannose; dTDP-6-deoxy-beta-L-talose; dTDP-L-rhamnose; N-Glycoloyl-neuraminate; CDP-3,6-dideoxy-D-glucose; CDP-3,6-dideoxy-D-mannose; CMP-N-glycoloylneuraminate; UDP-4-dehydro-6-deoxy-D-glucose; CMP-3-deoxy-D-manno-octulosonate; N-Acetyl-D-mannosamine 6-phosphate; dTDP-4-amino-4,6-dideoxy-D-glucose; CDP-4-dehydro-3,6-dideoxy-D-glucose; dTDP-4-amino-4,6-dideoxy-D-galactose; 3-Deoxy-D-manno-octulosonate 8-phosphate; N-Acetyl-alpha-D-glucosamine 1-phosphate; UDP-N-acetyl-2-amino-2-deoxy-D-glucuronate; UDP-2-acetamido-4-dehydro-2,6-dideoxyglucose; UDP-2-acetamido-4-amino-2,4,6-trideoxy-alpha-D-glucose; Sedoheptulose 7-phosphate; dTDP-4-acetamido-4,6-dideoxy-D-glucose; UDP-N-acetyl-D-mannosaminouronate; N-Acetylneuraminate 9-phosphate; ADP-D-glycero-beta-D-manno-heptose; ADP-L-glycero-beta-D-manno-heptose; dTDP-D-fucose; D-glycero-beta-D-manno-Heptose 7-phosphate; D-glycero-beta-D-manno-Heptose 1-phosphate; D-glycero-beta-D-manno-Heptose 1,7-bisphosphate; dTDP-4-oxo-6-deoxy-D-glucose; dTDP-3-oxo-6-deoxy-D-glucose; dTDP-3-amino-3,6-dideoxy-D-glucose; UDP-N-acetyl-D-galactosaminuronic acid; UDP-L-Ara4N; UDP-L-Ara4FN; UDP-L-Ara4O; Undecaprenyl phosphate alpha-L-Ara4FN; Undecaprenyl phosphate alpha-L-Ara4N; CDP-4-dehydro-3,6-dideoxy-D-glucose epimer; CDP-ascarylose; UDP-4-keto-rhamnose; UDP-2,3-diacetamido-2,3-dideoxy-alpha-D-glucuronate; UDP-2,3-diacetamido-2,3-dideoxy-alpha-D-mannuronate; UDP-2-acetamido-2,6-dideoxy-beta-L-arabino-hexos-4-ulose; D-glycero-alpha-D-manno-Heptose 7-phosphate; D-glycero-alpha-D-manno-Heptose 1,7-bisphosphate; D-glycero-alpha-D-manno-Heptose 1-phosphate; GDP-D-glycero-alpha-D-manno-heptose; dTDP-3-amino-3,6-dideoxy-alpha-D-galactopyranose; dTDP-3-dehydro-6-deoxy-alpha-D-galactopyranose; UDP-4-amino-4,6-dideoxy-N-acetyl-beta-L-altrosamine; UDP-2,4-bis(acetamido)-2,4,6-trideoxy-beta-L-altropyranose; 2,4-Bis(acetamido)-2,4,6-trideoxy-beta-L-altropyranose; Pseudaminic acid; CMP-pseudaminic acid; dTDP-3-acetamido-3,6-dideoxy-alpha-D-galactopyranose; UDP-N,N'-diacetylbacillosamine; UDP-2-acetamido-3-amino-2,3-dideoxy-alpha-D-glucuronate; UDP-2-acetamido-2-deoxy-alpha-D-ribo-hex-3-uluronate; dTDP-4-acetamido-4,6-dideoxy-alpha-D-galactose; N,N'-Diacetyllegionaminate; CMP-N,N'-diacetyllegionaminate; 2,4-Diacetamido-2,4,6-trideoxy-D-mannopyranose; GDP-4-dehydro-3,6-dideoxy-alpha-D-mannose; GDP-beta-L-colitose; GDP-4-amino-4,6-dideoxy-alpha-D-mannose; GDP-4-acetamido-4,6-dideoxy-alpha-D-mannose; dTDP-alpha-D-fucofuranose; UDP-2-acetamido-2,6-dideoxy-beta-L-talose; UDP-2-acetamido-2,6-dideoxy-beta-L-lyxo-4-hexulose; UDP-N-acetyl-beta-L-fucosamine; 3-Deoxy-D-glycero-D-galacto-non-2-ulopyranosonate; 3-Deoxy-D-glycero-D-galacto-non-2-ulopyranosonate 9-phosphate; CMP-3-deoxy-D-glycero-D-galacto-non-2-ulopyranosonate; UDP-2-acetamido-2-deoxy-alpha-D-galacturonamide; UDP-2,3-dideoxy-2-acetamido-3-acetamidino-alpha-D-mannuronic acid; UDP-2-acetamido-4-(D-alanylamino)-2,4,6-trideoxy-alpha-D-glucopyranose; UDP-2-acetamido-4-(D-alanylamino)-2,4,6-trideoxy-alpha-D-mannopyranose; 2-Acetamido-4-(D-alanylamino)-2,4,6-trideoxy-D-mannopyranose; 5-N-Acetyl-7-N-(D-alanyl)-legionaminic acid; CMP-5-N-acetyl-7-N-(D-alanyl)-legionaminic acid; UDP-2,4-diacetamido-2,4,6-trideoxy-beta-L-idose; UDP-2,4-diacetamido-2,4,6-trideoxy-beta-L-gulose; 2,4-Diacetamido-2,4,6-trideoxy-beta-L-gulose; 5,7-Diacetamido-3,5,7,9-tetradeoxy-L-glycero-D-galacto-non-2-ulosonic acid; CMP-5,7-diacetamido-3,5,7,9-tetradeoxy-L-glycero-D-galacto-non-2-ulosonic acid; dTDP-3-acetamido-3,6-dideoxy-alpha-D-glucose; UDP-2-acetamido-2,6-dideoxy-alpha-D-galactose; UDP-2-acetamido-2,6-dideoxy-alpha-D-glucose; UDP-2,6-dideoxy-2-acetamidino-beta-L-galactose; UDP-4-amino-4,6-dideoxy-N-acetyl-beta-L-idosamine; GDP-N-formyl-alpha-D-perosamine; UDP-2-acetamido-4-amino-2,4,6-trideoxy-D-galactose; UDP-2-acetamido-2-deoxy-L-altruronic acid; UDP-N-acetyl-alpha-D-xylosamine; UDP-yelosamine

## Modules complete in this genome
* UDP-L-FucNAc biosynthesis, UDP-GlcNAc => UDP-L-FucNAc (M00923)
* UDP-ManNAcA biosynthesis, UDP-GlcNAc => UDP-ManNAcA (M01014)

## Related pathways
* Pentose phosphate pathway; Fructose and mannose metabolism; Amino sugar and nucleotide sugar metabolism
